One subsystem of output_pathwaytools_LF82 (PaulineGHG/aucomana), a genome-scale metabolic model of an organism or community that the file does not name: 3 reactions and 5 genes.

- ATP + acetate <=> ADP + acetyl phosphate in the cytosol. acetate kinase, encoded by (LF82_0017) or (LF82_2233).
- phosphate + acetyl-CoA <=> acetyl phosphate + CoA in the cytosol. Phosphate acetyltransferase, encoded by LF82_1763.
- 2 acetyl-CoA <=> CoA + acetoacetyl-CoA in the cytosol. acetyl-CoA acetyltransferase, encoded by (LF82_0186) or (LF82_3647).

Genes: LF82_0017, LF82_2233, LF82_0186, LF82_3647, LF82_1763

Subsystem: L-lysine fermentation to acetate and butanoate